One subsystem of Gut microbiome atlas model msp_1404, a genome-scale metabolic model of Prevotella bivia (metagenomic species pangenome msp_1404): 144 reactions.
The model file names no subsystems; reactions are grouped by the subsystem or pathway that their identifiers have in BiGG, VMH, KEGG or MetaCyc, so a group may be only a fragment of its pathway.

1. t_Cl
   Cl- [boundary] <=> Cl- [cytosol]

2. t_Sulfate
   Sulfate [boundary] <=> Sulfate [cytosol]

3. t_Cu2+
   Cu2+ [boundary] <=> Cu2+ [cytosol]

4. t_Mg
   Mg [boundary] <=> Mg [cytosol]

5. t_Ca2+
   Ca2+ [boundary] <=> Ca2+ [cytosol]

6. t_NH3
   NH3 [boundary] <=> NH3 [cytosol]

7. t_H2O
   H2O [boundary] <=> H2O [cytosol]

8. t_Biomass
   Biomass [boundary] <=> Biomass [cytosol]

9. t_Butyrate
   Butyrate [boundary] <=> Butyrate [cytosol]

10. t_D-Lactate
   D-Lactate [boundary] <=> D-Lactate [cytosol]

11. t_Ethanol
   Ethanol [boundary] <=> Ethanol [cytosol]

12. t_Formate
   Formate [boundary] <=> Formate [cytosol]

13. t_Phosphate
   Phosphate [boundary] <=> Phosphate [cytosol]

14. t_Propionate
   Propionate [boundary] <=> Propionate [cytosol]

15. t_O2
   O2 [boundary] <=> O2 [cytosol]

16. t_D-Glucose
   D-Glucose [boundary] <=> D-Glucose [cytosol]

17. t_CO2
   CO2 [boundary] <=> CO2 [cytosol]

18. t_Acetate
   Acetate [boundary] <=> Acetate [cytosol]

19. t_Succinate
   Succinate [boundary] <=> Succinate [cytosol]

20. t_(S,S)-2,3-Butanediol
   (S,S)-2,3-Butanediol [boundary] <=> (S,S)-2,3-Butanediol [cytosol]

21. t_BDOH
   BDOH [boundary] <=> BDOH [cytosol]

22. t_H2S
   H2S [boundary] <=> H2S [cytosol]

23. t_Fe2
   Fe2+ [boundary] <=> Fe2+ [cytosol]

24. t_fe3
   fe3 [boundary] <=> fe3 [cytosol]

25. t_Acetaldehyde
   Acetaldehyde [boundary] <=> Acetaldehyde [cytosol]

26. t_Adenosine
   Adenosine [boundary] <=> Adenosine [cytosol]

27. t_AMP
   AMP [boundary] <=> AMP [cytosol]

28. t_Amylotriose
   Amylotriose [boundary] <=> Amylotriose [cytosol]

29. t_BIOT
   BIOT [boundary] <=> BIOT [cytosol]

30. t_Choline
   Choline [boundary] <=> Choline [cytosol]

31. t_Cytidine
   Cytidine [boundary] <=> Cytidine [cytosol]

32. t_DAlanine
   D-Alanine [boundary] <=> D-Alanine [cytosol]

33. t_Deoxyadenosine
   Deoxyadenosine [boundary] <=> Deoxyadenosine [cytosol]

34. t_Deoxyguanosine
   Deoxyguanosine [boundary] <=> Deoxyguanosine [cytosol]

35. t_Deoxyinosine
   Deoxyinosine [boundary] <=> Deoxyinosine [cytosol]

36. t_Deoxyuridine
   Deoxyuridine [boundary] <=> Deoxyuridine [cytosol]

37. t_DRibose
   D-Ribose [boundary] <=> D-Ribose [cytosol]

38. t_Glycerol
   Glycerol [boundary] <=> Glycerol [cytosol]

39. t_GSH
   GSH [boundary] <=> GSH [cytosol]

40. t_Guanine
   Guanine [boundary] <=> Guanine [cytosol]

41. t_H2S2O3
   H2S2O3 [boundary] <=> H2S2O3 [cytosol]

42. t_Heme
   Heme [boundary] <=> Heme [cytosol]

43. t_Homocysteine
   Homocysteine [boundary] <=> Homocysteine [cytosol]

44. t_HYXN
   HYXN [boundary] <=> HYXN [cytosol]

45. t_Inosine
   Inosine [boundary] <=> Inosine [cytosol]

46. t_LACT
   LACT [boundary] <=> LACT [cytosol]

47. t_LAlanine
   L-Alanine [boundary] <=> L-Alanine [cytosol]

48. t_LArabinose
   L-Arabinose [boundary] <=> L-Arabinose [cytosol]

49. t_LArginine
   L-Arginine [boundary] <=> L-Arginine [cytosol]

50. t_LAsparagine
   L-Asparagine [boundary] <=> L-Asparagine [cytosol]

51. t_LAspartate
   L-Aspartate [boundary] <=> L-Aspartate [cytosol]

52. t_LCysteine
   L-Cysteine [boundary] <=> L-Cysteine [cytosol]

53. t_LGlutamate
   L-Glutamate [boundary] <=> L-Glutamate [cytosol]

54. t_LGlutamine
   L-Glutamine [boundary] <=> L-Glutamine [cytosol]

55. t_LHistidine
   L-Histidine [boundary] <=> L-Histidine [cytosol]

56. t_LInositol
   L-Inositol [boundary] <=> L-Inositol [cytosol]

57. t_LIsoleucine
   L-Isoleucine [boundary] <=> L-Isoleucine [cytosol]

58. t_LLeucine
   L-Leucine [boundary] <=> L-Leucine [cytosol]

59. t_LLysine
   L-Lysine [boundary] <=> L-Lysine [cytosol]

60. t_LMethionine
   L-Methionine [boundary] <=> L-Methionine [cytosol]

61. t_LPhenylalanine
   L-Phenylalanine [boundary] <=> L-Phenylalanine [cytosol]

62. t_LThreonine
   L-Threonine [boundary] <=> L-Threonine [cytosol]

63. t_LTryptophan
   L-Tryptophan [boundary] <=> L-Tryptophan [cytosol]

64. t_LTyrosine
   L-Tyrosine [boundary] <=> L-Tyrosine [cytosol]

65. t_LValine
   L-Valine [boundary] <=> L-Valine [cytosol]

66. t_Maltose
   Maltose [boundary] <=> Maltose [cytosol]

67. t_Niacin
   Niacin [boundary] <=> Niacin [cytosol]

68. t_Ornithine
   Ornithine [boundary] <=> Ornithine [cytosol]

69. t_PPi
   PPi [boundary] <=> PPi [cytosol]

70. t_XAN
   XAN [boundary] <=> XAN [cytosol]

71. t_5Deoxyadenosine
   5'-Deoxyadenosine [boundary] <=> 5'-Deoxyadenosine [cytosol]

72. t_Acetoacetate
   Acetoacetate [boundary] <=> Acetoacetate [cytosol]

73. t_Carnosine
   Carnosine [boundary] <=> Carnosine [cytosol]

74. t_Citrate
   Citrate [boundary] <=> Citrate [cytosol]

75. t_CysGly
   Cys-Gly [boundary] <=> Cys-Gly [cytosol]

76. t_Glycine
   Glycine [boundary] <=> Glycine [cytosol]

77. t_Glycolaldehyde
   Glycolaldehyde [boundary] <=> Glycolaldehyde [cytosol]

78. t_LProline
   L-Proline [boundary] <=> L-Proline [cytosol]

79. t_Maltohexaose
   Maltohexaose [boundary] <=> Maltohexaose [cytosol]

80. t_Methanol
   Methanol [boundary] <=> Methanol [cytosol]

81. t_NAcetylDglucosamine
   N-Acetyl-D-glucosamine [boundary] <=> N-Acetyl-D-glucosamine [cytosol]

82. t_Putrescine
   Putrescine [boundary] <=> Putrescine [cytosol]

83. t_Pyridoxal
   Pyridoxal [boundary] <=> Pyridoxal [cytosol]

84. t_Riboflavin
   Riboflavin [boundary] <=> Riboflavin [cytosol]

85. t_Sorbitol
   Sorbitol [boundary] <=> Sorbitol [cytosol]

86. t_Spermidine
   Spermidine [boundary] <=> Spermidine [cytosol]

87. t_Sucrose
   Sucrose [boundary] <=> Sucrose [cytosol]

88. t_Taurine
   Taurine [boundary] <=> Taurine [cytosol]

89. t_Thiamin
   Thiamin [boundary] <=> Thiamin [cytosol]

90. t_Uracil
   Uracil [boundary] <=> Uracil [cytosol]

91. t_Uridine
   Uridine [boundary] <=> Uridine [cytosol]

92. t_Mn2+
   Mn2+ [boundary] <=> Mn2+ [cytosol]

93. t_Fumarate
   Fumarate [boundary] <=> Fumarate [cytosol]

94. t_Adenine
   Adenine [boundary] <=> Adenine [cytosol]

95. t_Nicotinamide
   Nicotinamide [boundary] <=> Nicotinamide [cytosol]

96. t_Co2+
   Co2+ [boundary] <=> Co2+ [cytosol]

97. t_D-Glutamate
   D-Glutamate [boundary] <=> D-Glutamate [cytosol]

98. t_Chorismate
   Chorismate [boundary] <=> Chorismate [cytosol]

99. t_Folate
   Folate [boundary] <=> Folate [cytosol]

100. t_N-Acetyl-D-mannosamine
   N-Acetyl-D-mannosamine [boundary] <=> N-Acetyl-D-mannosamine [cytosol]

101. t_Siroheme
   Siroheme [boundary] <=> Siroheme [cytosol]

102. t_Menaquinone 7
   Menaquinone 7 [boundary] <=> Menaquinone 7 [cytosol]

103. NADH dehydrogenase (menaquinone-7 & 4 protons), EC 1.6.5.3
   NADH [cytosol] + 5 H+ [cytosol] + Menaquinone 7 [cytosol] => NAD [cytosol] + mql7 [cytosol] + 4 H+ [extracellularC]

104. NADH dehydrogenase (Menaquinone 7 & 2 protons)
   NADH [cytosol] + 3 H+ [cytosol] + Menaquinone 7 [cytosol] => NAD [cytosol] + mql7 [cytosol] + 2 H+ [extracellularC]

105. t_2-Demethylmenaquinone 8
   2-Demethylmenaquinone 8 [boundary] <=> 2-Demethylmenaquinone 8 [cytosol]

106. NADH dehydrogenase (demethylmenaquinone-8 & 3 protons) (periplasm), EC 1.6.5.3
   NADH [cytosol] + 2-Demethylmenaquinone 8 [cytosol] + H+ [extracellularC] => NAD [cytosol] + 2-Demethylmenaquinol 8 [cytosol]

107. NADH dehydrogenase (demethylmenaquinone-8 & 2.8 protons), EC 1.6.5.3
   NADH [cytosol] + 3.8 H+ [cytosol] + 2-Demethylmenaquinone 8 [cytosol] => NAD [cytosol] + 2-Demethylmenaquinol 8 [cytosol] + 2.8 H+ [extracellularC]

108. t_Menaquinone 8
   Menaquinone 8 [boundary] <=> Menaquinone 8 [cytosol]

109. NADH dehydrogenase (menaquinone-8 & 3 protons) (periplasm), EC 1.6.5.3
   NADH [cytosol] + 4 H+ [cytosol] + Menaquinone 8 [cytosol] => NAD [cytosol] + Menaquinol 8 [cytosol] + 3 H+ [extracellularC]

110. NADH dehydrogenase (menaquinone-8 & 2 protons), EC 1.6.5.3
   NADH [cytosol] + 3 H+ [cytosol] + Menaquinone 8 [cytosol] => NAD [cytosol] + Menaquinol 8 [cytosol] + 2 H+ [extracellularC]

111. t_Ubiquinone-8
   Ubiquinone-8 [boundary] <=> Ubiquinone-8 [cytosol]

112. t_2-Oxobutyrate
   2-Oxobutyrate [boundary] <=> 2-Oxobutyrate [cytosol]

113. t_3MOP
   3MOP [boundary] <=> 3MOP [cytosol]

114. t_ABEE
   ABEE [boundary] <=> ABEE [cytosol]

115. t_Neu5Ac
   Neu5Ac [boundary] <=> Neu5Ac [cytosol]

116. t_Glycerol-3-phosphate
   Glycerol-3-phosphate [boundary] <=> Glycerol-3-phosphate [cytosol]

117. t_H+
   H+ [boundary] <=> H+ [cytosol]

118. t_indol
   indol [boundary] <=> indol [cytosol]

119. t_Nicotinamide ribonucleotide
   Nicotinamide ribonucleotide [boundary] <=> Nicotinamide ribonucleotide [cytosol]

120. t_PAN
   PAN [boundary] <=> PAN [cytosol]

121. t_Pyridoxal phosphate
   Pyridoxal phosphate [boundary] <=> Pyridoxal phosphate [cytosol]

122. t_Zn2+
   Zn2+ [boundary] <=> Zn2+ [cytosol]

123. t_1,2-Diacyl-sn-glycerol dioctadecanoyl
   1,2-Diacyl-sn-glycerol dioctadecanoyl [boundary] <=> 1,2-Diacyl-sn-glycerol dioctadecanoyl [cytosol]

124. t_meso-2,6-Diaminopimelate
   meso-2,6-Diaminopimelate [boundary] <=> meso-2,6-Diaminopimelate [cytosol]

125. t_L-Serine
   L-Serine [boundary] <=> L-Serine [cytosol]

126. t_D-Fructose
   D-Fructose [boundary] <=> D-Fructose [cytosol]

127. t_D-Mannose
   D-Mannose [boundary] <=> D-Mannose [cytosol]

128. t_L-Rhamnose
   L-Rhamnose [boundary] <=> L-Rhamnose [cytosol]

129. t_beta D-Galactose
   beta D-Galactose [boundary] <=> beta D-Galactose [cytosol]

130. t_L-Fucose
   L-Fucose [boundary] <=> L-Fucose [cytosol]

131. t_Arabinan
   Arabinan [boundary] <=> Arabinan [cytosol]

132. t_Starch
   Starch [boundary] <=> Starch [cytosol]

133. t_octanoate
   octanoate [boundary] <=> octanoate [cytosol]

134. t_Melibiose
   Melibiose [boundary] <=> Melibiose [cytosol]

135. t_Amylose
   Amylose [boundary] <=> Amylose [cytosol]

136. t_Raffinose_Melitose
   Melitose [boundary] <=> Melitose [cytosol]

137. t_Isovaleric_acid
   Isovaleric acid [boundary] <=> Isovaleric acid [cytosol]

138. t_H2O2
   H2O2 [boundary] <=> H2O2 [cytosol]

139. NADH dehydrogenase (ubiquinone-8 & 3 protons) (periplasm), EC 1.6.5.3
   NADH [cytosol] + 4 H+ [cytosol] + Ubiquinone-8 [cytosol] => NAD [cytosol] + Ubiquinol-8 [cytosol] + 3 H+ [extracellularC]

140. NADH:ubiquinone oxidoreductase, EC 1.6.5.3, 1.6.99.3
   QH2 [cytosol] => Q [cytosol] + 2 H+ [extracellularC]

141. NADH dehydrogenase (ubiquinone-8 & 4 protons), EC 1.6.5.3
   NADH [cytosol] + 5 H+ [cytosol] + Ubiquinone-8 [cytosol] => NAD [cytosol] + Ubiquinol-8 [cytosol] + 4 H+ [extracellularC]

142. NADH dehydrogenase (methylmenaquinone-7 & 4 protons), EC 1.6.5.3
   NADH [cytosol] + 5 H+ [cytosol] + methylmenaquinone 7 [cytosol] => NAD [cytosol] + methymenaquinol 7 [cytosol] + 4 H+ [extracellularC]

143. NADH dehydrogenase (ubiquinone-8 & 3.5 protons), EC 1.6.5.3
   NADH [cytosol] + 4.5 H+ [cytosol] + Ubiquinone-8 [cytosol] => NAD [cytosol] + Ubiquinol-8 [cytosol] + 3.5 H+ [extracellularC]

144. t_Sulfite
   Sulfite [boundary] <=> Sulfite [cytosol]

Subsystem: Transport